De Novo Triacylglycerol Biosynthesis TG(22:0/20:0/24:1(15Z)) (PW171107)

Organism: Rattus norvegicus
Category: Metabolic
Propagated by homology from PW020450

Summary:
A triglyceride (TG, triacylglycerol, TAG, or triacylglyceride) is an ester derived from glycerol and three fatty acids. Triglycerides are the main constituents of body fat in humans and other animals, as well as vegetable fat. They are also present in the blood to enable the bidirectional transference of adipose fat and blood glucose from the liver, and are a major component of human skin oils. (Wikipedia) De novo biosynthesis of triglycerides is also known as the phosphatidic acid pathway, and it is mainly associated with the liver and adipose tissue. All membrane-localized enzymes are coloured dark green in the image. First, dihydroxyacetone phosphate (or glycerone phosphate) from glycolysis is used by the cytosolic enzyme glycerol-3-phosphate dehydrogenase [NAD(+)] to synthesize sn-glycerol 3-phosphate. Second, the mitochondrial outer membrane enzyme glycerol-3-phosphate acyltransferase esterifies an acyl-group to the sn-1 position of sn-glycerol 3-phosphate to form 1-acyl-sn-glycerol 3-phosphate (lysophosphatidic acid or LPA). The next three steps are localized to the endoplasmic reticulum membrane. The enzyme 1-acyl-sn-glycerol-3-phosphate acyltransferase converts LPA into phosphatidic acid (1,2-diacyl-sn-glycerol 3-phosphate) by esterifying an acyl-group to the sn-2 position of the glycerol backbone. Next, magnesium-dependent phosphatidate phosphatase catalyzes the conversion of phosphatidic acid into diacylglycerol. Last, the enzyme diacylglycerol O-acyltransferase synthesizes triacylglycerol from diacylglycerol and a fatty acyl-CoA.

Reactions among these elements:
1. Dihydroxyacetone phosphate + NADH => Glycerol 3-phosphate + NAD; enzyme: Glycerol-3-phosphate dehydrogenase [NAD(+)], cytoplasmic
2. Docosanoyl-CoA + Glycerol 3-phosphate => Coenzyme A + LysoPA(22:0/0:0); enzyme: Glycerol-3-phosphate acyltransferase (Gpat2)
3. LysoPA(22:0/0:0) + Eicosanoyl-CoA => Coenzyme A + PA(22:0/20:0); enzyme: 1-Acyl-sn-glycerol-3-phosphate acyltransferase
4. PA(22:0/20:0) + Water => DG(22:0/20:0/0:0) + Phosphate; enzyme: Phosphatidate phosphatase
5. DG(22:0/20:0/0:0) + Nervonoyl-CoA => TG(22:0/20:0/24:1(15Z)) + Coenzyme A; enzyme: Diacylglycerol O-acyltransferase

Proteins:
Glycerol-3-phosphate dehydrogenase [NAD(+)], cytoplasmic (Gpd1, Q5I0F4)

Metabolites:
Coenzyme A; DG(22:0/20:0/0:0); Dihydroxyacetone phosphate; Docosanoyl-CoA; Eicosanoyl-CoA; Glycerol 3-phosphate; Hydrogen Ion; LysoPA(22:0/0:0); NAD; NADH; Nervonoyl-CoA; PA(22:0/20:0); Phosphate; TG(22:0/20:0/24:1(15Z)); Water